Putative Transporters in an organism or community that the file does not name
Subsystem of G2R10 (sirno/niche_expansion_data), a genome-scale metabolic model of an organism or community that the file does not name. It holds 3 reactions and 2 genes.
The model file names no subsystems; reactions are grouped by the subsystem or pathway that their identifiers have in BiGG, VMH, KEGG or MetaCyc, so a group may be only a fragment of its pathway.

reaction | equation | compartment | EC | gene rule | PMID
3-hydroxycinnamic acid transport via proton symport, reversible | 3-hydroxycinnamic acid [extracellular space] + H+ [extracellular space] <-> 3-hydroxycinnamic acid [cytosol] + H+ [cytosol] | several | - | SEED_fig_6666666_304743_peg_470 | -
3-(3-hydroxyphenyl)propionate transport via proton symport, reversible | 3-(3-hydroxy-phenyl)propionate [extracellular space] + H+ [extracellular space] <-> 3-(3-hydroxy-phenyl)propionate [cytosol] + H+ [cytosol] | several | - | SEED_fig_6666666_304743_peg_470 | -
3-phenylpropionate transport via proton symport, reversible | H+ [extracellular space] + Phenylpropanoate [extracellular space] <-> H+ [cytosol] + Phenylpropanoate [cytosol] | several | - | SEED_fig_6666666_304743_peg_4268 | -